AGORA2 Bacillus cereus VDM034: Unassigned
Organism: Bacillus cereus VDM034
5 reactions and 8 genes.

- ATP + H+ + Propionate -> Propinol adenylate + Diphosphate in the cytosol. Propanoate:CoA ligase (AMP-forming) irreversible, encoded by IKO_RS19385.
- Propinol adenylate + CoA <-> AMP + H+ + Propanoyl-CoA in the cytosol. Propinol Adenylate:Coa Ligase (AMP-Forming) Ec:6.2.1.17 Ec:6.2.1.1, encoded by IKO_RS19385. MetaNetX MNXR5630.
- ATP + D-glycerate -> 3-Phospho-D-glycerate + ADP + H+ in the cytosol. ATP:(R)-Glycerate 3-Phosphotransferase Ec:2.7.1.31, encoded by IKO_RS01430 or IKO_RS26095 or IKO_RS08265 or WP_002191711.1 or IKO_RS04330 or IKO_RS09780. MetaNetX MNXR2756.
- Isocitrate + NADP+ <-> oxalatosuccinate(3-) + H+ + NADPH in the cytosol. Isocitrate:NADP+ Oxidoreductase (Decarboxylating) Ec:1.1.1.42, encoded by IKO_RS19035. KEGG R01899; MetaNetX MNXR105340.
- oxalatosuccinate(3-) + H+ -> 2-Oxoglutarate + CO2 in the cytosol. Oxalosuccinate:NADP+ Oxidoreductase (Decarboxylating) Ec:1.1.1.42, encoded by IKO_RS19035. KEGG R00268; MetaNetX MNXR105305.

Genes: IKO_RS19035, IKO_RS19385, IKO_RS01430, IKO_RS26095, IKO_RS08265, WP_002191711.1, IKO_RS04330, IKO_RS09780